# Cardiolipin Biosynthesis CL(i-13:0/i-16:0/i-19:0/a-25:0)[rac] (SMP0569739)

Organism: Bos taurus
Category: Metabolite Pathway / Metabolic
Propagated by homology from SMP0444357

## Summary
Cardiolipin (CL) is an important component of the inner mitochondrial membrane where it constitutes about 20% of the total lipid composition. It is essential for the optimal function of numerous enzymes that are involved in mitochondrial energy metabolism (Wikipedia). Cardiolipin biosynthesis occurs mainly in the mitochondria, but there also exists an alternative synthesis route for CDP-diacylglycerol that takes place in the endoplasmic reticulum. This second route may supplement this pathway. All membrane-localized enzymes are coloured dark green in the image. First, dihydroxyacetone phosphate (or glycerone phosphate) from glycolysis is used by the cytosolic enzyme glycerol-3-phosphate dehydrogenase [NAD(+)] to synthesize sn-glycerol 3-phosphate. Second, the mitochondrial outer membrane enzyme glycerol-3-phosphate acyltransferase esterifies an acyl-group to the sn-1 position of sn-glycerol 3-phosphate to form 1-acyl-sn-glycerol 3-phosphate (lysophosphatidic acid or LPA). Third, the enzyme 1-acyl-sn-glycerol-3-phosphate acyltransferase converts LPA into phosphatidic acid (PA or 1,2-diacyl-sn-glycerol 3-phosphate) by esterifying an acyl-group to the sn-2 position of the glycerol backbone. PA is then transferred to the inner mitochondrial membrane to continue cardiolipin synthesis. Fourth, magnesium-dependent phosphatidate cytidylyltransferase catalyzes the conversion of PA into CDP-diacylglycerol. Fifth, CDP-diacylglycerol--glycerol-3-phosphate 3-phosphatidyltransferase synthesizes phosphatidylglycerophosphate (PGP). Sixth, phosphatidylglycerophosphatase and protein-tyrosine phosphatase dephosphorylates PGP to form phosphatidylglycerol (PG). Last, cardiolipin synthase catalyzes the synthesis of cardiolipin by transferring a phosphatidyl group from a second CDP-diacylglycerol to PG. It requires a divalent metal cation cofactor.

## Reactions among these elements
1. Dihydroxyacetone phosphate + NADH => Glycerol 3-phosphate + NAD; enzyme: Glycerol-3-phosphate dehydrogenase [NAD(+)], cytoplasmic (GPD1)
2. Isotridecanoyl-CoA + Glycerol 3-phosphate => Coenzyme A + LysoPA(i-13:0/0:0); enzyme: Glycerol-3-phosphate acyltransferase
3. LysoPA(i-13:0/0:0) + Isohexadecanoyl-CoA => PA(i-13:0/i-16:0) + Coenzyme A; enzyme: 1-Acyl-sn-glycerol-3-phosphate acyltransferase epsilon
4. Cytidine triphosphate + PA(i-13:0/i-16:0) => Pyrophosphate + CDP-DG(i-13:0/i-16:0); enzyme: Phosphatidate cytidylyltransferase 2
5. CDP-DG(i-13:0/i-16:0) + Glycerol 3-phosphate => PGP(i-13:0/i-16:0) + Cytidine monophosphate; enzyme: CDP-diacylglycerol--glycerol-3-phosphate 3-phosphatidyltransferase, mitochondrial

## Proteins
Glycerol-3-phosphate dehydrogenase [NAD(+)], cytoplasmic (GPD1, Q5EA88); Glycerol-3-phosphate dehydrogenase [NAD(+)], cytoplasmic (GPD1, Q2HJE6); Phosphatidate cytidylyltransferase 2 (CDS2, A0JNC1); CDP-diacylglycerol--glycerol-3-phosphate 3-phosphatidyltransferase, mitochondrial (PGS1, Q2KJ28); Glycerol-3-phosphate acyltransferase; 1-Acyl-sn-glycerol-3-phosphate acyltransferase epsilon; Phosphatidylglycerophosphatase and protein-tyrosine phosphatase 1; Cardiolipin synthase

## Genes in the diagram
GPAM, AGPAT4, PTPMT1, CRLS1

## Metabolites
CDP-DG(i-13:0/i-16:0); CDP-DG(i-19:0/a-25:0); Coenzyme A; Cytidine monophosphate; Cytidine triphosphate; Dihydroxyacetone phosphate; Glycerol 3-phosphate; Hydrogen Ion; Isohexadecanoyl-CoA; Isotridecanoyl-CoA; LysoPA(i-13:0/0:0); NAD; NADH; PA(i-13:0/i-16:0); PG(16:0/16:0); PGP(i-13:0/i-16:0); Phosphate; Pyrophosphate; Water

## References
PMID 16305752, PMID 16276094, PMID 19393038